Cardiolipin Biosynthesis CL(20:4(5Z,8Z,11Z,14Z)/18:1(9Z)/20:5(5Z,8Z,11Z,14Z,17Z)/18:4(6Z,9Z,12Z,15Z)) (SMP0241024)

Organism: Homo sapiens
Category: Metabolite Pathway / Metabolic

Reactions among these elements:
1. Dihydroxyacetone phosphate + NADH => Glycerol 3-phosphate + NAD; catalyst: Glycerol-3-phosphate dehydrogenase [NAD(+)], cytoplasmic (GPD1)
2. Arachidonyl-CoA + Glycerol 3-phosphate => Coenzyme A + LysoPA(20:4(5Z,8Z,11Z,14Z)/0:0); catalyst: Glycerol-3-phosphate acyltransferase (GPAM)
3. LysoPA(20:4(5Z,8Z,11Z,14Z)/0:0) + Oleoyl-CoA => PA(20:4(5Z,8Z,11Z,14Z)/18:1(9Z)) + Coenzyme A; catalyst: 1-Acyl-sn-glycerol-3-phosphate acyltransferase epsilon (AGPAT5)
4. Cytidine triphosphate + PA(20:4(5Z,8Z,11Z,14Z)/18:1(9Z)) => Pyrophosphate + CDP-DG(20:4(5Z,8Z,11Z,14Z)/18:1(9Z)); catalyst: Phosphatidate cytidylyltransferase 2 (CDS2)
5. CDP-DG(20:4(5Z,8Z,11Z,14Z)/18:1(9Z)) + Glycerol 3-phosphate => PGP(20:4(5Z,8Z,11Z,14Z)/18:1(9Z)) + Cytidine monophosphate; catalyst: CDP-diacylglycerol--glycerol-3-phosphate 3-phosphatidyltransferase, mitochondrial (PGS1)

Proteins:
Glycerol-3-phosphate dehydrogenase [NAD(+)], cytoplasmic (GPD1, P21695); 1-Acyl-sn-glycerol-3-phosphate acyltransferase epsilon (AGPAT5, Q9NUQ2); Phosphatidate cytidylyltransferase 2 (CDS2, O95674); CDP-diacylglycerol--glycerol-3-phosphate 3-phosphatidyltransferase, mitochondrial (PGS1, Q32NB8); Phosphatidylglycerophosphatase and protein-tyrosine phosphatase 1 (PTPMT1, Q8WUK0); Cardiolipin synthase (CRLS1, Q9UJA2); Glycerol-3-phosphate acyltransferase

Genes in the diagram:
GPAM

Metabolites:
Arachidonyl-CoA; CDP-DG(20:4(5Z,8Z,11Z,14Z)/18:1(9Z)); Coenzyme A; Cytidine monophosphate; Cytidine triphosphate; Dihydroxyacetone phosphate; Glycerol 3-phosphate; Hydrogen Ion; LysoPA(20:4(5Z,8Z,11Z,14Z)/0:0); NAD; NADH; Oleoyl-CoA; PA(20:4(5Z,8Z,11Z,14Z)/18:1(9Z)); PG(16:0/16:0); PGP(20:4(5Z,8Z,11Z,14Z)/18:1(9Z)); Phosphate; Pyrophosphate; Water

Description:
Cardiolipin (CL) is an important component of the inner mitochondrial membrane where it constitutes about 20% of the total lipid composition. It is essential for the optimal function of numerous enzymes that are involved in mitochondrial energy metabolism (Wikipedia). Cardiolipin biosynthesis occurs mainly in the mitochondria, but there also exists an alternative synthesis route for CDP-diacylglycerol that takes place in the endoplasmic reticulum. This second route may supplement this pathway. All membrane-localized enzymes are coloured dark green in the image. First, dihydroxyacetone phosphate (or glycerone phosphate) from glycolysis is used by the cytosolic enzyme glycerol-3-phosphate dehydrogenase [NAD(+)] to synthesize sn-glycerol 3-phosphate. Second, the mitochondrial outer membrane enzyme glycerol-3-phosphate acyltransferase esterifies an acyl-group to the sn-1 position of sn-glycerol 3-phosphate to form 1-acyl-sn-glycerol 3-phosphate (lysophosphatidic acid or LPA). Third, the enzyme 1-acyl-sn-glycerol-3-phosphate acyltransferase converts LPA into phosphatidic acid (PA or 1,2-diacyl-sn-glycerol 3-phosphate) by esterifying an acyl-group to the sn-2 position of the glycerol backbone. PA is then transferred to the inner mitochondrial membrane to continue cardiolipin synthesis. Fourth, magnesium-dependent phosphatidate cytidylyltransferase catalyzes the conversion of PA into CDP-diacylglycerol. Fifth, CDP-diacylglycerol--glycerol-3-phosphate 3-phosphatidyltransferase synthesizes phosphatidylglycerophosphate (PGP). Sixth, phosphatidylglycerophosphatase and protein-tyrosine phosphatase dephosphorylates PGP to form phosphatidylglycerol (PG). Last, cardiolipin synthase catalyzes the synthesis of cardiolipin by transferring a phosphatidyl group from a second CDP-diacylglycerol to PG. It requires a divalent metal cation cofactor.

References:
PMID 16678169, PMID 21173190, PMID 22409430, PMID 18238778, PMID 24549054, PMID 7772607, PMID 14702039, PMID 17974005